One carbon pool by folate in Fusobacterium ulcerans
Subsystem of 861.4 (emmamglass/ProbioticsAndWomensHealth), a genome-scale metabolic model of Fusobacterium ulcerans. It holds 14 reactions and 9 genes.
The model file names no subsystems; reactions are grouped by the subsystem or pathway that their identifiers have in BiGG, VMH, KEGG or MetaCyc, so a group may be only a fragment of its pathway.
Identifiers like ful:C4N20_03150 are KEGG genes, often of other species, which seem to stand in for this genome's matching genes.

reaction | equation | compartment | EC | gene rule | PMID
5-Formyltetrahydrofolate Cyclo-Ligase | 5-Formyltetrahydrofolate + ATP => ADP + Phosphate + 5-10-Methenyltetrahydrofolate | cytosol | 6.3.3.2 | ful:C4N20_03150 | -
Methenyltetrahydrofolate Cyclohydrolase | H+ + 10-Formyltetrahydrofolate <=> 5-10-Methenyltetrahydrofolate + H2O | cytosol | 3.5.4.9 | ful:C4N20_16345 | -
Methylenetetrahydrofolate Dehydrogenase (Nadp+) | NADPH + 5-10-Methenyltetrahydrofolate <=> NADP + 5-10-Methylenetetrahydrofolate | cytosol | 1.5.1.5 | ful:C4N20_16345 | -
5-Methyltetrahydrofolate:Nad+ Oxidoreductase | NADH + H+ + 5-10-Methylenetetrahydrofolate <=> NAD + 5-Methyltetrahydrofolate | cytosol | 1.5.1.20 | ful:C4N20_01095 | -
5,10-methylenetetrahydrofolate reductase (FADH)-(NADP) | NADPH + H+ + 5-10-Methylenetetrahydrofolate <=> NADP + 5-Methyltetrahydrofolate | cytosol | 1.5.1.20 | ful:C4N20_01095 | -
N2-Formyl-N1-(5-phospho-D-ribosyl)glycinamide formyltransferase | 2 H+ + Tetrahydrofolate + N-Formyl-GAR <=> H2O + 5-10-Methenyltetrahydrofolate + GAR | cytosol | 2.1.2.2 | ful:C4N20_13430 | -
Formate--Tetrahydrofolate Ligase | Formate + Tetrahydrofolate + ATP <=> 10-Formyltetrahydrofolate + ADP + Phosphate | cytosol | 6.3.4.3 | asac:ATHSA_0965 or ful:C4N20_13400 | -
10-Formyltetrahydrofolate:L-methionyl-tRNA N-formyltransferase | L-Methionyl-tRNA + 10-Formyltetrahydrofolate <=> N-Formylmethionyl-tRNA + H+ + Tetrahydrofolate | cytosol | 2.1.2.9 | tmr:Tmar_0918 or ful:C4N20_16350 | -
5,6,7,8-Tetrahydrofolate:Nadp+ Oxidoreductase | Folate + 2 NADPH + 2 H+ <=> 2 NADP + Tetrahydrofolate | cytosol | 1.5.1.3 | ful:C4N20_07605 | -
5,6,7,8-tetrahydrofolate:NADP+ oxidoreductase | NADP + Tetrahydrofolate <=> NADPH + H+ + Dihydrofolate | cytosol | 1.5.1.3 | ful:C4N20_07605 | -
Dihydrofolate:NAD+ oxidoreductase | NAD + Dihydrofolate <=> NADH + H+ + Folate | cytosol | 1.5.1.3 | ful:C4N20_07605 | -
5,6,7,8-Tetrahydrofolate:NAD+ oxidoreductase | 2 NAD + Tetrahydrofolate <=> 2 NADH + 2 H+ + Folate | cytosol | 1.5.1.3 | ful:C4N20_07605 | -
Dihydrofolate:NADP+ oxidoreductase | NADP + Dihydrofolate <=> NADPH + H+ + Folate | cytosol | 1.5.1.3 | ful:C4N20_07605 | -
5,6,7,8-Tetrahydrofolate:NAD+ oxidoreductase | NADH + H+ + Dihydrofolate <=> NAD + Tetrahydrofolate | cytosol | 1.5.1.3 | ful:C4N20_07605 | -